One subsystem of SRR9220267.asm1 (Gibbons-Lab/2021_microbiome_course_data), a genome-scale metabolic model of an organism or community that the file does not name: 8 reactions and 7 genes.
The model file names no subsystems; reactions are grouped by the subsystem or pathway that their identifiers have in BiGG, VMH, KEGG or MetaCyc, so a group may be only a fragment of its pathway.

- CTP + H2O + H+ → Ammonium + UTP in the cytosol. DCTP deaminase (EC 3.5.4.13), encoded by k141_207_25.
- H2O + UTP → H+ + Phosphate + UDP in the cytosol. Nucleoside-triphosphatase (UTP) (EC 3.1.3.2, 3.6.1.15, 3.6.1.39, 3.6.1.5), encoded by k141_273_1.
- Reduced FMN + UTP → DUTP + FMN C17H19N4O9P + H2O in the cytosol. RNTR4_2, encoded by k141_234_13.
- Cytosine + Alpha-D-Ribose 1-phosphate ⇌ Cytidine + Phosphate in the cytosol. Pyrimidine-nucleoside phosphorylase (cytosine) (EC 2.4.2.2), encoded by k141_157_30.
- Cytidine + ITP → CMP + H+ + IDP in the cytosol. ITP:cytidine 5'-phosphotransferase (EC 2.7.1.48), encoded by k141_207_24.
- H+ + IDP + Phosphoenolpyruvate → ITP + Pyruvate in the cytosol. Pyruvate kinase(5) (EC 2.7.1.40), encoded by k141_106_162 or k141_253_20.
- ITP + Uridine → H+ + IDP + UMP in the cytosol. Uridine kinase (ITP:Uridine) (EC 2.7.1.48), encoded by k141_207_24.
- CTP + Reduced FMN → DCTP + FMN C17H19N4O9P + H2O in the cytosol. RNTR3_2, encoded by k141_234_13.

Genes: k141_207_25, k141_207_24, k141_273_1, k141_106_162, k141_253_20, k141_157_30, k141_234_13

Subsystem: Pyrimidine metabolism